One subsystem of SRR9274793.asm1 (Gibbons-Lab/2021_microbiome_course_data), a genome-scale metabolic model of an organism or community that the file does not name: 29 reactions and 2 genes.
The model file names no subsystems; reactions are grouped by the subsystem or pathway that their identifiers have in BiGG, VMH, KEGG or MetaCyc, so a group may be only a fragment of its pathway.

1. MNXR19104
   Chsterol c + Nicotinamide adenine dinucleotide -> Cholest-4-en-3-one + H+ + Nicotinamide adenine dinucleotide - reduced  (cytosol)
   Genes: k141_195_3

2. MNXR19061
   Cholest-4-en-3-one + Nicotinamide adenine dinucleotide - reduced + O2 -> H+ + H2O + 26-Hydroxycholest-4-en-3-one + Nicotinamide adenine dinucleotide  (cytosol)

3. CYP2
   26-Hydroxycholest-4-en-3-one + Nicotinamide adenine dinucleotide -> H+ + Nicotinamide adenine dinucleotide - reduced + 26-Oxocholest-4-en-3-one  (cytosol)

4. CYP3
   H+ + Nicotinamide adenine dinucleotide - reduced + O2 + 26-Oxocholest-4-en-3-one -> 26-Carboxycholest-4-en-3-one + H2O + Nicotinamide adenine dinucleotide  (cytosol)

5. MNXR86378
   ATP + 26-Carboxycholest-4-en-3-one + Coenzyme A + 3 H+ -> ADP + CoA-cholest-4-en-3-one C8 side chain + Phosphate  (cytosol)

6. MNXR87732
   CoA-cholest-4-en-3-one C8 side chain + Flavin adenine dinucleotide oxidized -> CoA-24-ene-cholest-4-en-3-one C8 side chain + Flavin adenine dinucleotide reduced  (cytosol)

7. ECHA191
   CoA-24-ene-cholest-4-en-3-one C8 side chain + H2O <-> CoA-24-hydroxy-cholest-4-en-3-one C8 side chain  (cytosol)

8. FADB2
   CoA-24-hydroxy-cholest-4-en-3-one C8 side chain + Nicotinamide adenine dinucleotide -> H+ + Nicotinamide adenine dinucleotide - reduced + CoA-24-one-cholest-4-en-3-one C8 side chain  (cytosol)

9. MNXR76950
   Coenzyme A + CoA-24-one-cholest-4-en-3-one C8 side chain -> CoA-cholest-4-en-3-one C5 side chain + Propanoyl-CoA  (cytosol)

10. MNXR87732
   CoA-cholest-4-en-3-one C5 side chain + Flavin adenine dinucleotide oxidized -> CoA-22-ene-cholest-4-en-3-one C5 side chain + Flavin adenine dinucleotide reduced  (cytosol)

11. ECHA192
   CoA-22-ene-cholest-4-en-3-one C5 side chain + H2O <-> CoA-22-hydroxy-cholest-4-en-3-one C5 side chain  (cytosol)

12. FADB3
   CoA-22-hydroxy-cholest-4-en-3-one C5 side chain + Nicotinamide adenine dinucleotide -> H+ + Nicotinamide adenine dinucleotide - reduced + CoA-22-one-cholest-4-en-3-one C5 side chain  (cytosol)

13. MNXR22325
   Coenzyme A + CoA-22-one-cholest-4-en-3-one C5 side chain -> Acetyl-CoA + CoA-cholest-4-en-3-one C3 side chain  (cytosol)

14. MNXR87738
   CoA-cholest-4-en-3-one C3 side chain + Flavin adenine dinucleotide oxidized + H+ -> CoA-20-ene-cholest-4-en-3-one C5 side chain + Flavin adenine dinucleotide reduced  (cytosol)

15. ECHA193
   CoA-20-ene-cholest-4-en-3-one C5 side chain + H2O <-> CoA-20-hydroxy-cholest-4-en-3-one C5 side chain  (cytosol)

16. MNXR76960
   CoA-20-hydroxy-cholest-4-en-3-one C5 side chain -> Androst-4-ene-3,17-dione + 4 H+ + Propanoyl-CoA  (cytosol)

17. MNXR85993
   Androst-4-ene-3,17-dione + Nicotinamide adenine dinucleotide -> Androsta-1,4-diene-3,17-dione + H+ + Nicotinamide adenine dinucleotide - reduced  (cytosol)

18. R09860
   Androsta-1,4-diene-3,17-dione + H+ + Nicotinamide adenine dinucleotide - reduced + O2 -> 9alpha-Hydroxyandrosta-1,4-diene-3,17-dione + H2O + Nicotinamide adenine dinucleotide  (cytosol)

19. MNXR19078
   9alpha-Hydroxyandrosta-1,4-diene-3,17-dione -> Secophenol  (cytosol)

20. MNXR75761
   Secophenol + Reduced FMN + O2 -> 3,4-Dihydroxy-9,10-secoandrosta-1,3,5(10)-triene-9,17-dione + FMN C17H19N4O9P + H2O  (cytosol)

21. R04597
   3,4-Dihydroxy-9,10-secoandrosta-1,3,5(10)-triene-9,17-dione + O2 -> 9,10-disecoandrosta-1(10),2-dien-4-oate  (cytosol)

22. MNXR76953
   9,10-disecoandrosta-1(10),2-dien-4-oate + H2O -> (2Z,4Z)-2-Hydroxyhexa-2,4-dienoic acid + 3-[(3aS,4S,7aS)-7a-Methyl-1,5-dioxo-octahydro-1H-inden-4-yl]propanoic acid  (cytosol)

23. R09960
   H2O + (2Z,4Z)-2-Hydroxyhexa-2,4-dienoic acid -> 4-Hydroxy-2-oxohexanoic acid + H+  (cytosol)

24. MNXR22341
   ATP + Coenzyme A + 3 H+ + 3-[(3aS,4S,7aS)-7a-Methyl-1,5-dioxo-octahydro-1H-inden-4-yl]propanoic acid -> AMP + 3-[(3aS,4S,7aS)-7a-Methyl-1,5-dioxo-octahydro-1H-inden-4-yl]propanoyl-CoA; + Diphosphate  (cytosol)
   Genes: k141_144_46

25. HIPB
   H+ + 3-[(3aS,4S,7aS)-7a-Methyl-1,5-dioxo-octahydro-1H-inden-4-yl]propanoyl-CoA; + Nicotinamide adenine dinucleotide - reduced -> 5-hydroxy-3-[(3aS,4S,5R,7aS)-7a-methyl-1,5-dioxo-octahydro-1H-inden-4-yl]propanoyl-CoA + Nicotinamide adenine dinucleotide  (cytosol)

26. MNXR87739
   5-hydroxy-3-[(3aS,4S,5R,7aS)-7a-methyl-1,5-dioxo-octahydro-1H-inden-4-yl]propanoyl-CoA + Flavin adenine dinucleotide oxidized -> Flavin adenine dinucleotide reduced + (2E)-3-[(3aS,4S,5R,7aS)-5-hydroxy-7a-methyl-1-oxo-octahydro-1H-inden-4-yl]prop-2-enoyl-CoA  (cytosol)

27. MNXR84970
   H2O + (2E)-3-[(3aS,4S,5R,7aS)-5-hydroxy-7a-methyl-1-oxo-octahydro-1H-inden-4-yl]prop-2-enoyl-CoA -> 3-[(3aS,4S,5R,7aS)-5-hydroxy-7a-methyl-1-oxo-octahydro-1H-inden-4-yl]-3-hydroxypropanoyl-CoA  (cytosol)

28. MNXR22345
   3-[(3aS,4S,5R,7aS)-5-hydroxy-7a-methyl-1-oxo-octahydro-1H-inden-4-yl]-3-hydroxypropanoyl-CoA + Nicotinamide adenine dinucleotide -> H+ + 3-[(3aS,4S,5R,7aS)-5-hydroxy-7a-methyl-1-oxo-octahydro-1H-inden-4-yl]-3-oxopropanoyl-CoA + Nicotinamide adenine dinucleotide - reduced  (cytosol)

29. HIAA
   H2O + 3-[(3aS,4S,5R,7aS)-5-hydroxy-7a-methyl-1-oxo-octahydro-1H-inden-4-yl]-3-oxopropanoyl-CoA -> Acetyl-CoA + 3-[(3aS,4S,5R,7aS)-5-hydroxy-7a-methyl-1-oxo-octahydro-1H-indene-4-carboxylate  (cytosol)

Subsystem: Cholesterol degradation